Toluene degradation in an organism or community that the file does not name
Subsystem of 1496.2747.PATRIC.KEGGprot.bhi (csbl/cdifficile_diet_interactions), a genome-scale metabolic model of an organism or community that the file does not name. It holds 7 reactions and 4 genes.
The model file names no subsystems; reactions are grouped by the subsystem or pathway that their identifiers have in BiGG, VMH, KEGG or MetaCyc, so a group may be only a fragment of its pathway.
Gene identifiers with a prefix, such as pla:Plav_2252, appear to be sequence matches in KEGG and can belong to other species.

- 2-Chloro-5-methyl-cis-dienelactone + H2O <-> 2-Chloro-5-methylmaleylacetate + H+ in the cytosol. Dienelactone Hydrolase (EC 3.1.1.45), encoded by pla:Plav_2252 or mgy:MGMSRv2__3679.
- 3-Chloro-2-methylmaleylacetate + H+ -> 3-Chloro-2-methyldienelactone + H2O in the cytosol. Dienelactone Hydrolase (EC 3.1.1.45), encoded by pla:Plav_2252 or mgy:MGMSRv2__3679.
- 4-Methylmuconolactone -> H+ + 3-Methyl-cis,cis-muconate in the cytosol. 4-Methylmuconolactone lyase (decyclizing) (EC 5.5.1.1, 5.5.1.7), encoded by bkw:BkAM31D_16425.
- 3-Methyl-cis,cis-muconate + H+ <-> 3-Methylmuconolactone in the cytosol. muconate cycloisomerase (EC 5.5.1.1), encoded by bkw:BkAM31D_16425.
- Toluol + NADPH + O2 + H+ -> o-Cresol + H2O + NADP in the cytosol. Toluene,NADPH:oxogen oxidoreductase (2-hydroxylating) (EC 1.14.13.7), encoded by marj:MARI_05380.
- NADPH + O2 + H+ + o-Cresol -> 3-Methylcatechol + H2O + NADP in the cytosol. o-Cresol,NADPH:oxogen oxidoreductase (2-hydroxylating) (EC 1.14.13.7), encoded by marj:MARI_05380.
- p-Hydroxybenzaldehyde + H2O + NADP <-> NADPH + 2 H+ + 4-Hydroxybenzoate in the cytosol. 4-Hydroxybenzaldehyde:NADP+ oxidoreductase (EC 1.2.1.7), no gene assigned.